One subsystem of filtered-Reactions.tbl (DriesClose/Validation-PaRMMoSaHN), a genome-scale metabolic model of an organism or community that the file does not name: 19 reactions and 2 genes.

reaction | equation | compartment | EC | gene rule | PMID
Succinyl-CoA:acetyl-CoA C-acyltransferase | CoA + 3-Oxoadipyl-CoA → Acetyl-CoA + Succinyl-CoA | cytosol | 2.3.1.9, 2.3.1.16 | BCPNCO_14705 or BCPNCO_19510 | -
acetyl-CoA:propanoyl-CoA 2-C-acetyltransferase | Acetyl-CoA + Propionyl-CoA ⇌ CoA + 2-Methylacetoacetyl-CoA | cytosol | 2.3.1.9, 2.3.1.16 | BCPNCO_14705 or BCPNCO_19510 | -
butanoyl-CoA:acetyl-CoA C-butanoyltransferase | Acetyl-CoA + Butyryl-CoA ⇌ CoA + 3-Oxohexanoyl-CoA | cytosol | 2.3.1.9, 2.3.1.16 | BCPNCO_14705 or BCPNCO_19510 | -
Octanoyl-CoA:acetyl-CoA C-acyltransferase | Acetyl-CoA + Octanoyl-CoA ⇌ CoA + 3-Oxodecanoyl-CoA | cytosol | 2.3.1.9, 2.3.1.16 | BCPNCO_14705 or BCPNCO_19510 | -
myristoyl-CoA:acetylCoA C-myristoyltransferase | Acetyl-CoA + Myristoyl-CoA ⇌ CoA + 3-Oxopalmitoyl-CoA | cytosol | 2.3.1.9, 2.3.1.16 | BCPNCO_14705 or BCPNCO_19510 | -
Decanoyl-CoA:acetyl-CoA C-acyltransferase | Acetyl-CoA + Decanoyl-CoA ⇌ CoA + 3-Oxododecanoyl-CoA | cytosol | 2.3.1.9, 2.3.1.16 | BCPNCO_14705 or BCPNCO_19510 | -
Hexanoyl-CoA:acetyl-CoA C-acyltransferase | Acetyl-CoA + Hexanoyl-CoA ⇌ CoA + 3-Oxooctanoyl-CoA | cytosol | 2.3.1.9, 2.3.1.16 | BCPNCO_14705 or BCPNCO_19510 | -
rxn03796 | CoA + Benzoyl acetyl-CoA ⇌ H+ + Acetyl-CoA + Benzoyl-CoA | cytosol | 2.3.1.9, 2.3.1.16 | BCPNCO_14705 or BCPNCO_19510 | -
Acyl-CoA:acetyl-CoA C-acyltransferase | Acetyl-CoA + Acyl-CoA ⇌ CoA + 3-Oxoacyl-CoA | cytosol | 2.3.1.9, 2.3.1.16 | BCPNCO_14705 or BCPNCO_19510 | -
Lauroyl-CoA:acetyl-CoA C-acyltransferase | Acetyl-CoA + Lauroyl-CoA ⇌ CoA + 3-Oxotetradecanoyl-CoA | cytosol | 2.3.1.9, 2.3.1.16 | BCPNCO_14705 or BCPNCO_19510 | -
rxn07681 | Acetyl-CoA + OPC6-CoA ⇌ CoA + 3-Oxo-OPC8-CoA | cytosol | 2.3.1.9, 2.3.1.16 | BCPNCO_14705 or BCPNCO_19510 | -
rxn07685 | Acetyl-CoA + OPC4-CoA ⇌ CoA + 3-Oxo-OPC6-CoA | cytosol | 2.3.1.9, 2.3.1.16 | BCPNCO_14705 or BCPNCO_19510 | -
rxn07689 | Acetyl-CoA + (+)-7-Isojasmonic acid CoA ⇌ CoA + 3-Oxo-OPC4-CoA | cytosol | 2.3.1.9, 2.3.1.16 | BCPNCO_14705 or BCPNCO_19510 | -
rxn07727 | Acetyl-CoA + (4Z,7Z,10Z,13Z,16Z,19Z)-Docosahexaenoyl-CoA ⇌ CoA + (6Z,9Z,12Z,15Z,18Z,21Z)-3-Oxotetracosahexa-6,9,12,15,18,21-enoyl-CoA | cytosol | 2.3.1.9, 2.3.1.16 | BCPNCO_14705 or BCPNCO_19510 | -
rxn07743 | Acetyl-CoA + (4Z,7Z,10Z,13Z,16Z)-Docosapentaenoyl-CoA ⇌ CoA + (6Z,9Z,12Z,15Z,18Z)-3-Oxotetracosapenta-6,9,12,15,18-enoyl-CoA | cytosol | 2.3.1.9, 2.3.1.16 | BCPNCO_14705 or BCPNCO_19510 | -
7-methyl-3-oxo-6-octenoyl-CoA:acetyl-CoA C-acyltransferase | CoA + 7-Methyl-3-oxo-6-octenoyl-CoA ⇌ Acetyl-CoA + 5-Methylhex-4-enoyl-CoA | cytosol | 2.3.1.9, 2.3.1.16 | BCPNCO_14705 or BCPNCO_19510 | -
3-methylcrotonyl-CoA:acetyl-CoA C-acyltransferase | CoA + 5-Methyl-3-oxo-4-hexenoyl-CoA ⇌ H+ + Acetyl-CoA + Dimethylacryloyl-CoA | cytosol | 2.3.1.9, 2.3.1.16 | BCPNCO_14705 or BCPNCO_19510 | -
acetyl-CoA C-acyltransferase, putative / 3-ketoacyl-CoA thiolase, putative | CoA + 3alpha,7alpha-Dihydroxy-5beta-24-oxocholestanoyl-CoA → Propionyl-CoA + Chenodeoxyglycocholoyl-CoA | cytosol | 2.3.1.9, 2.3.1.16 | BCPNCO_14705 or BCPNCO_19510 | -
3-ketoacyl-CoA thiolase | CoA + 3-Oxostearoyl-CoA → H+ + Acetyl-CoA + Palmitoyl-CoA | cytosol | 2.3.1.9, 2.3.1.16 | BCPNCO_14705 or BCPNCO_19510 | -

Genes: BCPNCO_14705, BCPNCO_19510

Subsystem: (8E,10E)-dodeca-8,10-dienol biosynthesis